Phenylalanine, tyrosine and tryptophan biosynthesis in an organism or community that the file does not name
Subsystem of universe_grampos (cdanielmachado/carveme), a genome-scale metabolic model of an organism or community that the file does not name. It holds 12 reactions.
The model file names no subsystems; reactions are grouped by the subsystem or pathway that their identifiers have in BiGG, VMH, KEGG or MetaCyc, so a group may be only a fragment of its pathway.

reaction | equation | compartment | EC | gene rule | PMID
Anthranilate synthase 2 | Chorismate + Ammonium → Anthranilate + H2O + H+ + Pyruvate | cytosol | 4.1.3.27 | - | -
Prephenate transaminase | L-Glutamate + H+ + Prephenate ⇌ L-Arogenate + 2-Oxoglutarate | cytosol | - | - | -
ARNO | L-Arogenate + NAD+ → CO2 + H+ + NADH + L-Tyrosine | cytosol | - | - | -
L-Arogenate hydro-lyase | L-Arogenate → CO2 + H2O + L-Phenylalanine | cytosol | 4.2.1.51, 4.2.1.91 | - | -
Phenylalanine racemase | L-Phenylalanine ⇌ D-phenylalanine + 2 H+ | cytosol | - | - | -
C4HP | 3-(4-Hydroxyphenyl)pyruvate + H+ ⇌ 4-Hydroxyphenylacetaldehyde + CO2 | cytosol | - | - | -
HPH4CL | 4-Hydroxyphenylacetate + H+ → CO2 + 4-methylphenol | cytosol | - | - | -
O2XOADOX | 2 Oxoadipate + CoA + 5 H+ + NAD+ ⇌ CO2 + Glutaryl-CoA + NADH | cytosol | - | - | -
Quinate dehydrogenase  pyrroloquinoline quinone | Pyrroloquinoline-quinone + Quinate ⇌ 3-Dehydroquinate + Reduced pyrroloquinoline-quinone | cytosol | 1.1.5.8, 1.1.99.25 | - | -
Quinate dehydrogenase  NADP | NADP+ + Quinate ⇌ 3-Dehydroquinate + H+ + NADPH | cytosol | - | - | -
QSDH | Pyrroloquinoline-quinone + Shikimate ⇌ 3-Dehydroshikimate + Reduced pyrroloquinoline-quinone | cytosol | - | - | -
SKDH_1 | 3-Dehydroshikimate + H+ + NADH → NAD+ + Shikimate | cytosol | - | - | -